Pathway: Metabolic pathways - Sulfurimonas xiamenensis (part 5 of 5)
KEGG pathway suln01100
Organism: Sulfurimonas xiamenensis (Prokaryotes > Bacteria > Campylobacterota > Sulfurimonas)
Genes are placed on KEGG's reference pathway by orthology. The organism may not use every step.
Only part of this genome's gene assignments is listed here.

## Further reactions
ATP <=> dATP. ATP + Formate <=> dATP + CO2 + H2O (R11634, EC 1.1.98.6). Catalysed by ribonucleoside-triphosphate reductase (formate): FJR47_05695.
1-(5'-Phosphoribosyl)-5-amino-4-imidazolecarboxamide <=> 5-Amino-4-imidazolecarboxyamide. 1-(5'-Phosphoribosyl)-5-amino-4-imidazolecarboxamide + Diphosphate <=> 5-Amino-4-imidazolecarboxyamide + 5-Phospho-alpha-D-ribose 1-diphosphate (R04378, EC 2.4.2.7). Catalysed by adenine phosphoribosyltransferase: FJR47_05235.
Dimethylallyl diphosphate <=> tRNA containing 6-isopentenyladenosine. Dimethylallyl diphosphate + tRNA adenine <=> Diphosphate + tRNA containing 6-isopentenyladenosine (R01122, EC 2.5.1.75). Catalysed by tRNA dimethylallyltransferase: miaA (FJR47_08330).
2-Oxobutanoate <=> Propanoyl-CoA. 2 Oxidized ferredoxin + 2-Oxobutanoate + CoA <=> 2 Reduced ferredoxin + Propanoyl-CoA + CO2 + 2 H+ (R01199, EC 1.2.7.1). Catalysed by pyruvate ferredoxin oxidoreductase alpha subunit: FJR47_08895; pyruvate ferredoxin oxidoreductase beta subunit: FJR47_08890; pyruvate ferredoxin oxidoreductase delta subunit: FJR47_08900.
D-Fructose 1-phosphate <=> Glycerone phosphate. D-Fructose 1-phosphate <=> Glycerone phosphate + D-Glyceraldehyde (R02568, EC 4.1.2.13). Catalysed by fructose-bisphosphate aldolase, class II: fbaA.
CMP <=> Cytidine. CMP + H2O <=> Cytidine + Orthophosphate (R00511, EC 3.1.3.5). Catalysed by 5'/3'-nucleotidase: surE.
Cytidine <=> Cytosine. Cytidine + Orthophosphate <=> Cytosine + alpha-D-Ribose 1-phosphate (R02296, EC 2.4.2.2). Catalysed by purine/pyrimidine-nucleoside phosphorylase: FJR47_09670.
dUDP <=> dUMP. ATP + dUMP <=> ADP + dUDP (R02098, EC 2.7.4.9). Catalysed by dTMP kinase: FJR47_04830.
dUMP <=> dCMP. dCMP + H2O <=> dUMP + Ammonia (R01663, EC 3.5.4.12). Catalysed by dCMP deaminase: FJR47_00655.
dUTP <=> UTP. UTP + Formate <=> dUTP + CO2 + H2O (R11635, EC 1.1.98.6). Catalysed by ribonucleoside-triphosphate reductase (formate): FJR47_05695.
CTP <=> dCTP. CTP + Formate <=> dCTP + CO2 + H2O (R11636, EC 1.1.98.6). Catalysed by ribonucleoside-triphosphate reductase (formate): FJR47_05695.
(S)-5-Amino-3-oxohexanoic acid <=> L-3-Aminobutyryl-CoA. (S)-5-Amino-3-oxohexanoic acid + Acetyl-CoA <=> L-3-Aminobutyryl-CoA + Acetoacetate (R10564, EC 2.3.1.247). Catalysed by 3-keto-5-aminohexanoate cleavage enzyme: FJR47_06265, FJR47_08260.
Glutaconyl-1-CoA <=> Crotonoyl-CoA. Glutaconyl-1-CoA <=> Crotonoyl-CoA + CO2 (R03028, EC 1.3.8.6, 7.2.4.5). Catalysed by carboxybiotin decarboxylase: FJR47_05795.
L-Serine <=> 5,10-Methylenetetrahydromethanopterin. L-Serine + 5,6,7,8-Tetrahydromethanopterin <=> 5,10-Methylenetetrahydromethanopterin + Glycine + H2O (R09099, EC 2.1.2.1). Catalysed by glycine hydroxymethyltransferase: FJR47_05870, FJR47_08445.
N-Acetyl-D-glucosamine <=> N-Acetyl-alpha-D-glucosamine 1-phosphate. N-Acetyl-D-glucosamine + ATP <=> N-Acetyl-alpha-D-glucosamine 1-phosphate + ADP (R08968, EC 2.7.1.162, 2.7.1.-). Catalysed by N-acetylmuramate 1-kinase: FJR47_09500.
Chitobiose <=> N-Acetyl-D-glucosamine. Chitobiose + H2O <=> 2 N-Acetyl-D-glucosamine (R00022, EC 3.2.1.52). Catalysed by beta-N-acetylhexosaminidase: FJR47_09485.
Uroporphyrinogen I <=> Coproporphyrinogen I. Uroporphyrinogen I <=> Coproporphyrinogen I + 4 CO2 (R04972, EC 4.1.1.37). Catalysed by uroporphyrinogen decarboxylase: FJR47_02900.
Hydroxyproline <=> L-1-Pyrroline-3-hydroxy-5-carboxylate. Hydroxyproline + NAD+ <=> L-1-Pyrroline-3-hydroxy-5-carboxylate + NADH + H+ (R03291, EC 1.5.1.2). Catalysed by pyrroline-5-carboxylate reductase: FJR47_03720.
Hydroxyproline <=> L-1-Pyrroline-3-hydroxy-5-carboxylate. Hydroxyproline + NADP+ <=> L-1-Pyrroline-3-hydroxy-5-carboxylate + NADPH + H+ (R03293, EC 1.5.1.2). Catalysed by pyrroline-5-carboxylate reductase: FJR47_03720.
alpha-D-Ribose 1-phosphate <=> D-Ribose 5-phosphate (R01057, EC 5.4.2.2). Catalysed by phosphomannomutase / phosphoglucomutase: FJR47_02845.
UMP <=> Uridine. UMP + H2O <=> Uridine + Orthophosphate (R00963, EC 3.1.3.5). Catalysed by 5'/3'-nucleotidase: surE.
UMP <=> Uracil. UMP + Diphosphate <=> Uracil + 5-Phospho-alpha-D-ribose 1-diphosphate (R00966, EC 2.4.2.9). Catalysed by uracil phosphoribosyltransferase: upp (FJR47_00700).
Thiamin diphosphate <=> Thiamin triphosphate. Thiamin diphosphate + ADP <=> Thiamin triphosphate + AMP (R11319, EC 2.7.4.3). Catalysed by adenylate kinase: FJR47_05105, FJR47_05110.
2-Polyprenyl-6-methoxy-1,4-benzoquinone <=> 2-Polyprenyl-3-methyl-6-methoxy-1,4-benzoquinone. 2-Polyprenyl-6-methoxy-1,4-benzoquinone + S-Adenosyl-L-methionine <=> 2-Polyprenyl-3-methyl-6-methoxy-1,4-benzoquinone + S-Adenosyl-L-homocysteine (R08774). Catalysed by demethylmenaquinone methyltransferase / 2-methoxy-6-polyprenyl-1,4-benzoquinol methylase: ubiE.
Links Ubiquinol and Ubiquinone. 2 Ubiquinol + Oxygen + 4 H+ <=> 2 Ubiquinone + 2 H2O + 4 H+ (R11325, EC 7.1.1.7). Catalysed by cytochrome bd ubiquinol oxidase subunit I: FJR47_07835; cytochrome bd ubiquinol oxidase subunit II: cydB (FJR47_07840).
meso-2,6-Diaminoheptanedioate <=> UDP-N-acetylmuramoyl-L-alanyl-gamma-D-glutamyl-meso-2,6-diaminopimelate. ATP + UDP-N-acetylmuramoyl-L-alanyl-D-glutamate + meso-2,6-Diaminoheptanedioate <=> ADP + Orthophosphate + UDP-N-acetylmuramoyl-L-alanyl-gamma-D-glutamyl-meso-2,6-diaminopimelate (R02788, EC 6.3.2.13). Catalysed by UDP-N-acetylmuramoyl-L-alanyl-D-glutamate--2,6-diaminopimelate ligase: FJR47_01285.
UDP-N-acetylmuramoyl-L-alanyl-gamma-D-glutamyl-meso-2,6-diaminopimelate <=> UDP-N-acetylmuramoyl-L-alanyl-D-glutamyl-6-carboxy-L-lysyl-D-alanyl-D-alanine. ATP + UDP-N-acetylmuramoyl-L-alanyl-gamma-D-glutamyl-meso-2,6-diaminopimelate + D-Alanyl-D-alanine <=> ADP + Orthophosphate + UDP-N-acetylmuramoyl-L-alanyl-D-glutamyl-6-carboxy-L-lysyl-D-alanyl-D-alanine (R04617, EC 6.3.2.10). Catalysed by UDP-N-acetylmuramoyl-tripeptide--D-alanyl-D-alanine ligase: FJR47_04495.
UDP-N-acetylmuramoyl-L-alanyl-D-glutamyl-6-carboxy-L-lysyl-D-alanyl-D-alanine <=> Undecaprenyl-diphospho-N-acetylmuramoyl-L-alanyl-D-glutamyl-meso-2,6-diaminopimeloyl-D-alanyl-D-alanine. UDP-N-acetylmuramoyl-L-alanyl-D-glutamyl-6-carboxy-L-lysyl-D-alanyl-D-alanine + di-trans,poly-cis-Undecaprenyl phosphate <=> UMP + Undecaprenyl-diphospho-N-acetylmuramoyl-L-alanyl-D-glutamyl-meso-2,6-diaminopimeloyl-D-alanyl-D-alanine (R05630, EC 2.7.8.13). Catalysed by phospho-N-acetylmuramoyl-pentapeptide-transferase: FJR47_07395.
Undecaprenyl-diphospho-N-acetylmuramoyl-L-alanyl-D-glutamyl-meso-2,6-diaminopimeloyl-D-alanyl-D-alanine <=> Undecaprenyl-diphospho-N-acetylmuramoyl-(N-acetylglucosamine)-L-alanyl-D-glutamyl-meso-2,6-diaminopimeloyl-D-alanyl-D-alanine. Undecaprenyl-diphospho-N-acetylmuramoyl-L-alanyl-D-glutamyl-meso-2,6-diaminopimeloyl-D-alanyl-D-alanine + UDP-N-acetyl-alpha-D-glucosamine <=> Undecaprenyl-diphospho-N-acetylmuramoyl-(N-acetylglucosamine)-L-alanyl-D-glutamyl-meso-2,6-diaminopimeloyl-D-alanyl-D-alanine + UDP (R05032, EC 2.4.1.227). Catalysed by UDP-N-acetylglucosamine--N-acetylmuramyl-(pentapeptide) pyrophosphoryl-undecaprenol N-acetylglucosamine transferase: murG (FJR47_08300).
Nicotinate D-ribonucleotide <=> Nicotinate D-ribonucleoside. Nicotinate D-ribonucleotide + H2O <=> Nicotinate D-ribonucleoside + Orthophosphate (R03346, EC 3.1.3.5). Catalysed by 5'/3'-nucleotidase: surE.
NAD+ <=> NADP+. ATP + NAD+ <=> ADP + NADP+ (R00104, EC 2.7.1.23). Catalysed by NAD+ kinase: FJR47_05095.
dGDP <=> dGTP. dGTP + Pyruvate <=> dGDP + Phosphoenolpyruvate (R01858, EC 2.7.1.40). Catalysed by pyruvate kinase: pyk, FJR47_05365.
dGDP <=> dGMP. ATP + dGMP <=> ADP + dGDP (R02090, EC 2.7.4.8). Catalysed by guanylate kinase: FJR47_08220.
L-Alanine <=> Pyruvate. L-Alanine + NAD+ + H2O <=> Pyruvate + Ammonia + NADH + H+ (R00396, EC 1.4.1.1). Catalysed by alanine dehydrogenase: ald (FJR47_05635).
L-Alanine <=> D-Alanine (R00401, EC 5.1.1.1). Catalysed by alanine racemase: FJR47_01555.
Formate <=> CO2. Formate + NAD+ <=> H+ + CO2 + NADH (R00519, EC 1.17.1.9). Catalysed by formate dehydrogenase major subunit: FJR47_08745.
Indole <=> L-Tryptophan. L-Serine + Indole <=> L-Tryptophan + H2O (R00674, EC 4.2.1.20). Catalysed by tryptophan synthase alpha chain: trpA; tryptophan synthase beta chain: trpB.
Pyridoxal phosphate <=> Pyridoxamine phosphate. Pyridoxamine phosphate + H2O + Oxygen <=> Pyridoxal phosphate + Ammonia + Hydrogen peroxide (R00277, EC 1.4.3.5). Catalysed by pyridoxamine 5'-phosphate oxidase: pdxH.
O-Phospho-L-serine <=> L-Cysteine. O-Phospho-L-serine + Hydrogen sulfide <=> L-Cysteine + Orthophosphate (R07274, EC 2.5.1.47). Catalysed by cysteine synthase: cysK.
Thymine <=> Thymidine. Thymidine + Orthophosphate <=> Thymine + 2-Deoxy-D-ribose 1-phosphate (R01570, EC 2.4.2.2). Catalysed by purine/pyrimidine-nucleoside phosphorylase: FJR47_09670.
Thymidine <=> dTMP. dTMP + H2O <=> Thymidine + Orthophosphate (R01569, EC 3.1.3.5). Catalysed by 5'/3'-nucleotidase: surE.
7,8-Diaminononanoate <=> 8-Amino-7-(carboxyamino)nonanoate. 7,8-Diaminononanoate + CO2 <=> 8-Amino-7-(carboxyamino)nonanoate (R12933, EC 6.3.3.3). Catalysed by dethiobiotin synthetase: bioD.
Biotin <=> Biotinyl-5'-AMP. ATP + Biotin <=> Diphosphate + Biotinyl-5'-AMP (R01074, EC 6.3.4.15). Catalysed by BirA family transcriptional regulator, biotin operon repressor / biotin---[acetyl-CoA-carboxylase] ligase: FJR47_06560.
Biotinyl-5'-AMP <=> Holo-[carboxylase]. Biotinyl-5'-AMP + Apo-[carboxylase] <=> AMP + Holo-[carboxylase] (R05145, EC 6.3.4.15). Catalysed by BirA family transcriptional regulator, biotin operon repressor / biotin---[acetyl-CoA-carboxylase] ligase: FJR47_06560.
HCO3- <=> CO2. HCO3- + H+ <=> CO2 + H2O (R10092, EC 4.2.1.1). Catalysed by carbonic anhydrase: FJR47_00710; carbonic anhydrase: FJR47_05675.
Maltose <=> D-Glucose. Amylose + n D-Glucose <=> n Maltose (R05196, EC 2.4.1.25). Catalysed by 4-alpha-glucanotransferase: FJR47_05340.
Reduced FMN <=> Prenylated FMNH2. Dimethylallyl phosphate + Reduced FMN <=> Prenylated FMNH2 + Orthophosphate (R11225, EC 2.5.1.129). Catalysed by flavin prenyltransferase: FJR47_04840.
Molybdoenzyme molybdenum cofactor <=> Guanylyl molybdenum cofactor. Molybdoenzyme molybdenum cofactor + GTP <=> Guanylyl molybdenum cofactor + Diphosphate (R11581, EC 2.7.7.77). Catalysed by molybdenum cofactor guanylyltransferase: mobA (FJR47_09270).
Propanoate <=> Propanoyl-CoA. ATP + Propanoate + CoA <=> AMP + Diphosphate + Propanoyl-CoA (R00925, EC 6.2.1.1). Catalysed by acetyl-CoA synthetase: acsA, acs.
Propanoate <=> Propanoyl phosphate. ATP + Propanoate <=> ADP + Propanoyl phosphate (R01353, EC 2.7.2.1). Catalysed by acetate kinase: FJR47_00305.
D-Tagatose 6-phosphate <=> D-Tagatose 1,6-bisphosphate. D-Tagatose 6-phosphate + ATP <=> D-Tagatose 1,6-bisphosphate + ADP (R03236, EC 2.7.1.11). Catalysed by 6-phosphofructokinase 1: FJR47_02305.
D-Tagatose 6-phosphate <=> D-Tagatose 1,6-bisphosphate. CTP + D-Tagatose 6-phosphate <=> CDP + D-Tagatose 1,6-bisphosphate (R03237, EC 2.7.1.11). Catalysed by 6-phosphofructokinase 1: FJR47_02305.
D-Tagatose 6-phosphate <=> D-Tagatose 1,6-bisphosphate. UTP + D-Tagatose 6-phosphate <=> UDP + D-Tagatose 1,6-bisphosphate (R03238, EC 2.7.1.11). Catalysed by 6-phosphofructokinase 1: FJR47_02305.
D-Tagatose 6-phosphate <=> D-Tagatose 1,6-bisphosphate. ITP + D-Tagatose 6-phosphate <=> IDP + D-Tagatose 1,6-bisphosphate (R03239, EC 2.7.1.11). Catalysed by 6-phosphofructokinase 1: FJR47_02305.
Agmatine <=> N-Carbamoylputrescine. Agmatine + H2O <=> N-Carbamoylputrescine + Ammonia (R01416, EC 3.5.3.12). Catalysed by agmatine deiminase: FJR47_01550.
N-Carbamoylputrescine <=> Putrescine. N-Carbamoylputrescine + H2O <=> Putrescine + CO2 + Ammonia (R01152, EC 3.5.1.53). Catalysed by N-carbamoylputrescine amidase: aguB (FJR47_08500).
Agmatine <=> N1-[(S)-3-amino-3-carboxypropyl]agmatine. N1-[(S)-3-amino-3-carboxypropyl]agmatine + NADP+ + H2O <=> Agmatine + L-Aspartate 4-semialdehyde + NADPH + H+ (R13291, EC 1.5.1.55). Catalysed by carboxyaminopropylagmatine dehydrogenase: FJR47_04570.
N1-[(S)-3-amino-3-carboxypropyl]agmatine <=> N1-(3-Aminopropyl)agmatine. N1-[(S)-3-amino-3-carboxypropyl]agmatine <=> N1-(3-Aminopropyl)agmatine + CO2 (R13284, EC 4.1.1.127). Catalysed by carboxyaminopropylagmatine decarboxylase: nspC (FJR47_04575).
L-Glutamate 5-semialdehyde <=> L-Glutamate. L-Glutamate 5-semialdehyde + NAD+ + H2O <=> L-Glutamate + NADH + H+ (R00245, EC 1.2.1.88). Catalysed by RHH-type transcriptional regulator, proline utilization regulon repressor / proline dehydrogenase / delta 1-pyrroline-5-carboxylate dehydrogenase: FJR47_07015.
3'-Phosphoadenylyl sulfate <=> Adenylyl sulfate. 3'-Phosphoadenylyl sulfate + H2O <=> Adenylyl sulfate + Orthophosphate (R00508, EC 3.1.3.7). Catalysed by bifunctional oligoribonuclease and PAP phosphatase NrnA: FJR47_03080.
sn-Glycerol 3-phosphate <=> Glycerone phosphate. sn-Glycerol 3-phosphate + NAD+ <=> Glycerone phosphate + NADH + H+ (R00842, EC 1.1.1.94). Catalysed by glycerol-3-phosphate dehydrogenase (NAD(P)+): FJR47_06200.
sn-Glycerol 3-phosphate <=> Glycerone phosphate. sn-Glycerol 3-phosphate + NADP+ <=> Glycerone phosphate + NADPH + H+ (R00844, EC 1.1.1.94). Catalysed by glycerol-3-phosphate dehydrogenase (NAD(P)+): FJR47_06200.
sn-Glycerol 3-phosphate <=> 1-Acyl-sn-glycerol 3-phosphate. Acyl phosphate + sn-Glycerol 3-phosphate <=> 1-Acyl-sn-glycerol 3-phosphate + Orthophosphate (R12241, EC 2.3.1.275). Catalysed by acyl phosphate:glycerol-3-phosphate acyltransferase: plsY (FJR47_03065).
1-Organyl-2-lyso-sn-glycero-3-phosphocholine <=> 1-Radyl-2-acyl-sn-glycero-3-phosphocholine. 1-Radyl-2-acyl-sn-glycero-3-phosphocholine + H2O <=> 1-Organyl-2-lyso-sn-glycero-3-phosphocholine + Carboxylate (R07387, EC 3.1.1.4). Catalysed by phospholipase A1/A2: FJR47_01790.
1,2-Diacyl-sn-glycerol <=> Phosphatidate. ATP + 1,2-Diacyl-sn-glycerol <=> ADP + Phosphatidate (R02240, EC 2.7.1.107). Catalysed by diacylglycerol kinase (ATP): FJR47_01215, FJR47_02590.
CDP-diacylglycerol <=> Phosphatidylglycerophosphate. CDP-diacylglycerol + sn-Glycerol 3-phosphate <=> CMP + Phosphatidylglycerophosphate (R01801, EC 2.7.8.5). Catalysed by CDP-diacylglycerol---glycerol-3-phosphate 3-phosphatidyltransferase: pgsA (FJR47_05660).
Phosphatidylglycerophosphate <=> Phosphatidylglycerol. Phosphatidylglycerophosphate + H2O <=> Phosphatidylglycerol + Orthophosphate (R02029, EC 3.1.3.27). Catalysed by phosphatidylglycerophosphatase A: FJR47_06925.
Cardiolipin <=> Phosphatidylglycerol. 2 Phosphatidylglycerol <=> Cardiolipin + Glycerol (R07390, EC 2.7.8.-). Catalysed by cardiolipin synthase A/B: cls (FJR47_04690).
D-Glucose 6-phosphate <=> D-Fructose 6-phosphate (R00771, EC 5.3.1.9). Catalysed by glucose-6-phosphate isomerase: FJR47_05360, FJR47_06860.
Cys-Gly <=> Glycine + L-Cysteine. Cys-Gly + H2O <=> L-Cysteine + Glycine (R00899, EC 3.4.11.1, 3.4.11.2). Catalysed by leucyl aminopeptidase: FJR47_05245; aminopeptidase N: pepN (FJR47_02855).
R-S-Cysteinylglycine <=> S-Substituted L-cysteine. R-S-Cysteinylglycine + H2O <=> S-Substituted L-cysteine + Glycine (R04951, EC 3.4.11.1, 3.4.11.2). Catalysed by leucyl aminopeptidase: FJR47_05245; aminopeptidase N: pepN.
L-Fuculose 1-phosphate <=> Glycerone phosphate. L-Fuculose 1-phosphate <=> Glycerone phosphate + (S)-Lactaldehyde (R02262, EC 4.1.2.17). Catalysed by L-fuculose-phosphate aldolase: FJR47_06000.
Nitroalkane <=> Nitrite. Ethylnitronate + Oxygen + Reduced FMN <=> Acetaldehyde + Nitrite + FMN + H2O (R00025, EC 1.13.12.16). Catalysed by nitronate monooxygenase: FJR47_03300.
L-Asparagine <=> L-Aspartate. L-Asparagine + H2O <=> L-Aspartate + Ammonia (R00485, EC 3.5.1.1). Catalysed by L-asparaginase: FJR47_02515.
L-Asparagine <=> L-Aspartate. ATP + L-Aspartate + L-Glutamine + H2O <=> AMP + Diphosphate + L-Asparagine + L-Glutamate (R00578, EC 6.3.5.4). Catalysed by asparagine synthase (glutamine-hydrolysing): asnB (FJR47_00715).
ITP <=> IMP. ITP + H2O <=> IMP + Diphosphate (R00720, EC 3.6.1.66). Catalysed by XTP/dITP diphosphohydrolase: rdgB.
ITP <=> IDP. ATP + IDP <=> ADP + ITP (R00722, EC 2.7.4.6). Catalysed by nucleoside-diphosphate kinase: FJR47_08110.
O-Acetyl-L-homoserine <=> L-Homocysteine. O-Acetyl-L-homoserine + Hydrogen sulfide <=> L-Homocysteine + Acetate (R01287, EC 2.5.1.49). Catalysed by O-acetylhomoserine (thiol)-lyase: FJR47_03520.
2-Oxosuccinamate <=> Oxaloacetate. 2-Oxosuccinamate + H2O <=> Oxaloacetate + Ammonia (R00348, EC 3.5.1.3). Catalysed by omega-amidase: FJR47_00060.
Acyl-[acyl-carrier protein] <=> trans-2,3-Dehydroacyl-[acyl-carrier protein]. Acyl-[acyl-carrier protein] + NADP+ <=> trans-2,3-Dehydroacyl-[acyl-carrier protein] + NADPH + H+ (R01404, EC 1.3.1.10). Catalysed by enoyl-[acyl-carrier protein] reductase I: fabI.
Deoxycytidine <=> dCMP. dCMP + H2O <=> Deoxycytidine + Orthophosphate (R01664, EC 3.1.3.5). Catalysed by 5'/3'-nucleotidase: surE.
Pyridoxal <=> Pyridoxamine. Pyridoxamine + H2O + Oxygen <=> Pyridoxal + Ammonia + Hydrogen peroxide (R01710, EC 1.4.3.5). Catalysed by pyridoxamine 5'-phosphate oxidase: pdxH.
Pyridoxal <=> Pyridoxine. Pyridoxine + Oxygen <=> Pyridoxal + Hydrogen peroxide (R01711, EC 1.4.3.5). Catalysed by pyridoxamine 5'-phosphate oxidase: pdxH.
(R)-S-Lactoylglutathione <=> (R)-Lactate. (R)-S-Lactoylglutathione + H2O <=> Glutathione + (R)-Lactate (R01736, EC 3.1.2.6). Catalysed by hydroxyacylglutathione hydrolase: FJR47_03865, FJR47_09590.
O-Acetyl-L-homoserine <=> L-Homoserine. Acetyl-CoA + L-Homoserine <=> CoA + O-Acetyl-L-homoserine (R01776, EC 2.3.1.31). Catalysed by homoserine O-acetyltransferase/O-succinyltransferase: FJR47_03515.
O-Acetyl-L-homoserine <=> L-Homocysteine. O-Acetyl-L-homoserine + Thiosulfate + Thioredoxin + H+ <=> L-Homocysteine + Sulfite + Thioredoxin disulfide + Acetate (R02026). Catalysed by O-acetylhomoserine (thiol)-lyase: FJR47_03520.
Arachidonate <=> Phosphatidylcholine. Phosphatidylcholine + H2O <=> 1-Acyl-sn-glycero-3-phosphocholine + Arachidonate (R01317, EC 3.1.1.4). Catalysed by phospholipase A1/A2: FJR47_01790.
Nicotinamide-beta-riboside <=> Nicotinamide D-ribonucleotide. Nicotinamide D-ribonucleotide + H2O <=> Nicotinamide-beta-riboside + Orthophosphate (R02323, EC 3.1.3.5). Catalysed by 5'/3'-nucleotidase: surE.
Nicotinamide D-ribonucleotide <=> NAD+. ATP + Nicotinamide D-ribonucleotide <=> Diphosphate + NAD+ (R00137, EC 2.7.7.18). Catalysed by nicotinate-nucleotide adenylyltransferase: nadD.
Nicotinamide D-ribonucleotide <=> Nicotinate D-ribonucleotide. Nicotinamide D-ribonucleotide + H2O <=> Nicotinate D-ribonucleotide + Ammonia (R02322, EC 3.5.1.42). Catalysed by nicotinamide-nucleotide amidase: FJR47_03640.
Deoxyuridine <=> dUMP. dUMP + H2O <=> Deoxyuridine + Orthophosphate (R02102, EC 3.1.3.5). Catalysed by 5'/3'-nucleotidase: surE.
beta-D-Fructose 6-phosphate <=> alpha-D-Glucose 6-phosphate. alpha-D-Glucose 6-phosphate <=> beta-D-Fructose 6-phosphate (R02740, EC 5.3.1.9). Catalysed by glucose-6-phosphate isomerase: FJR47_05360, FJR47_06860.
3-Oxoacyl-[acyl-carrier protein] <=> (3R)-3-Hydroxyacyl-[acyl-carrier protein]. (3R)-3-Hydroxyacyl-[acyl-carrier protein] + NADP+ <=> 3-Oxoacyl-[acyl-carrier protein] + NADPH + H+ (R02767, EC 1.1.1.100). Catalysed by 3-oxoacyl-[acyl-carrier protein] reductase: fabG.
(3R)-3-Hydroxyacyl-[acyl-carrier protein] <=> trans-2,3-Dehydroacyl-[acyl-carrier protein]. (3R)-3-Hydroxyacyl-[acyl-carrier protein] <=> trans-2,3-Dehydroacyl-[acyl-carrier protein] + H2O (R10208, EC 4.2.1.59). Catalysed by 3-hydroxyacyl-[acyl-carrier-protein] dehydratase: fabZ.
UDP-N-acetylmuramoyl-L-alanine <=> UDP-N-acetylmuramoyl-L-alanyl-D-glutamate. ATP + UDP-N-acetylmuramoyl-L-alanine + D-Glutamate <=> ADP + Orthophosphate + UDP-N-acetylmuramoyl-L-alanyl-D-glutamate (R02783, EC 6.3.2.9). Catalysed by UDP-N-acetylmuramoylalanine--D-glutamate ligase: FJR47_07400.
UDP-N-acetylmuramoyl-L-alanyl-gamma-D-glutamyl-L-lysine <=> UDPMurNAc(oyl-L-Ala-D-gamma-Glu-L-Lys-D-Ala-D-Ala). ATP + UDP-N-acetylmuramoyl-L-alanyl-gamma-D-glutamyl-L-lysine + D-Alanyl-D-alanine <=> ADP + Orthophosphate + UDPMurNAc(oyl-L-Ala-D-gamma-Glu-L-Lys-D-Ala-D-Ala) (R04573, EC 6.3.2.10). Catalysed by UDP-N-acetylmuramoyl-tripeptide--D-alanyl-D-alanine ligase: FJR47_04495.
UDPMurNAc(oyl-L-Ala-D-gamma-Glu-L-Lys-D-Ala-D-Ala) <=> MurAc(oyl-L-Ala-D-gamma-Glu-L-Lys-D-Ala-D-Ala)-diphospho-undecaprenol. UDPMurNAc(oyl-L-Ala-D-gamma-Glu-L-Lys-D-Ala-D-Ala) + di-trans,poly-cis-Undecaprenyl phosphate <=> UMP + MurAc(oyl-L-Ala-D-gamma-Glu-L-Lys-D-Ala-D-Ala)-diphospho-undecaprenol (R05629, EC 2.7.8.13). Catalysed by phospho-N-acetylmuramoyl-pentapeptide-transferase: FJR47_07395.
MurAc(oyl-L-Ala-D-gamma-Glu-L-Lys-D-Ala-D-Ala)-diphospho-undecaprenol <=> Undecaprenyl-diphospho-N-acetylmuramoyl-(N-acetylglucosamine)-L-alanyl-gamma-D-glutamyl-L-lysyl-D-alanyl-D-alanine. MurAc(oyl-L-Ala-D-gamma-Glu-L-Lys-D-Ala-D-Ala)-diphospho-undecaprenol + UDP-N-acetyl-alpha-D-glucosamine <=> Undecaprenyl-diphospho-N-acetylmuramoyl-(N-acetylglucosamine)-L-alanyl-gamma-D-glutamyl-L-lysyl-D-alanyl-D-alanine + UDP (R05662, EC 2.4.1.227). Catalysed by UDP-N-acetylglucosamine--N-acetylmuramyl-(pentapeptide) pyrophosphoryl-undecaprenol N-acetylglucosamine transferase: murG.
XTP <=> Xanthosine 5'-phosphate. XTP + H2O <=> Xanthosine 5'-phosphate + Diphosphate (R02720, EC 3.6.1.66). Catalysed by XTP/dITP diphosphohydrolase: rdgB.
Pantetheine <=> Pantetheine 4'-phosphate. ATP + Pantetheine <=> ADP + Pantetheine 4'-phosphate (R02971, EC 2.7.1.33). Catalysed by type III pantothenate kinase: FJR47_04010.
UDP-N-acetylmuramoyl-L-alanine <=> UDP-N-acetylmuramate. ATP + UDP-N-acetylmuramate + L-Alanine <=> ADP + Orthophosphate + UDP-N-acetylmuramoyl-L-alanine (R03193, EC 6.3.2.8). Catalysed by UDP-N-acetylmuramate--alanine ligase: FJR47_03485.
2',3'-Cyclic AMP <=> 3'-AMP. 2',3'-Cyclic AMP + H2O <=> 3'-AMP (R03537, EC 3.1.4.16). Catalysed by 2',3'-cyclic-nucleotide 2'-phosphodiesterase: FJR47_07230.
3'-AMP <=> Adenosine. 3'-AMP + H2O <=> Adenosine + Orthophosphate (R01562, EC 3.1.3.6). Catalysed by 5'/3'-nucleotidase: surE.
2',3'-Cyclic UMP <=> 3'-UMP. 2',3'-Cyclic UMP + H2O <=> 3'-UMP (R03538, EC 3.1.4.16). Catalysed by 2',3'-cyclic-nucleotide 2'-phosphodiesterase: FJR47_07230.
3'-UMP <=> Uridine. 3'-UMP + H2O <=> Uridine + Orthophosphate (R01877, EC 3.1.3.6). Catalysed by 5'/3'-nucleotidase: surE.
Carbamate <=> Carbamoyl phosphate. ATP + Carbamate <=> ADP + Carbamoyl phosphate (R01395, EC 6.3.5.5). Catalysed by carbamoyl-phosphate synthase large subunit: carB; carbamoyl-phosphate synthase small subunit: carA.
D-Allose 6-phosphate <=> D-Allulose 6-phosphate (R09030, EC 5.3.1.6). Catalysed by ribose 5-phosphate isomerase B: rpiB.
Hydrogen selenide <=> Selenophosphoric acid. ATP + Hydrogen selenide + H2O <=> AMP + Selenophosphoric acid + Orthophosphate (R03595, EC 2.7.9.3). Catalysed by selenide, water dikinase: selD (FJR47_04655).
Linoleate <=> Phosphatidylcholine. Phosphatidylcholine + H2O <=> 1-Acyl-sn-glycero-3-phosphocholine + Linoleate (R07064, EC 3.1.1.4). Catalysed by phospholipase A1/A2: FJR47_01790.
Glutaminyl-tRNA <=> L-Glutamine. ATP + L-Glutamine + tRNA(Gln) <=> AMP + Diphosphate + Glutaminyl-tRNA (R03652, EC 6.1.1.18). Catalysed by glutaminyl-tRNA synthetase: FJR47_04960.
Glutaminyl-tRNA <=> L-Glutamyl-tRNA(Gln). Glutaminyl-tRNA + L-Glutamate + Orthophosphate + ADP <=> L-Glutamyl-tRNA(Gln) + L-Glutamine + ATP + H2O (R03905, EC 6.3.5.7). Catalysed by aspartyl-tRNA(Asn)/glutamyl-tRNA(Gln) amidotransferase subunit A: gatA (FJR47_03550); aspartyl-tRNA(Asn)/glutamyl-tRNA(Gln) amidotransferase subunit B: gatB (FJR47_06215); aspartyl-tRNA(Asn)/glutamyl-tRNA(Gln) amidotransferase subunit C: gatC (FJR47_05760).
2',3'-Cyclic CMP <=> 3'-CMP. 2',3'-Cyclic CMP + H2O <=> 3'-CMP (R03929, EC 3.1.4.16). Catalysed by 2',3'-cyclic-nucleotide 2'-phosphodiesterase: FJR47_07230.
3'-CMP <=> Cytidine. 3'-CMP + H2O <=> Cytidine + Orthophosphate (R02370, EC 3.1.3.6). Catalysed by 5'/3'-nucleotidase: surE.
L-Selenocystathionine <=> Selenohomocysteine. L-Selenocystathionine + H2O <=> Selenohomocysteine + Ammonia + Pyruvate (R04941, EC 4.4.1.13). Catalysed by cysteine-S-conjugate beta-lyase: FJR47_02040.
Selenohomocysteine <=> L-Selenomethionine. Selenohomocysteine + 5-Methyltetrahydropteroyltri-L-glutamate <=> L-Selenomethionine + Tetrahydropteroyltri-L-glutamate (R09365, EC 2.1.1.13, 2.1.1.14). Catalysed by 5-methyltetrahydrofolate--homocysteine methyltransferase: metH; 5-methyltetrahydropteroyltriglutamate--homocysteine methyltransferase: metE.
L-Selenomethionine <=> Selenomethionyl-tRNA(Met). ATP + L-Selenomethionine + tRNA(Met) <=> AMP + Diphosphate + Selenomethionyl-tRNA(Met) (R04773, EC 6.1.1.10). Catalysed by methionyl-tRNA synthetase: metG (FJR47_04995).
2',3'-Cyclic GMP <=> Guanosine 3'-phosphate. 2',3'-Cyclic GMP + H2O <=> Guanosine 3'-phosphate (R05135, EC 3.1.4.16). Catalysed by 2',3'-cyclic-nucleotide 2'-phosphodiesterase: FJR47_07230.
Guanosine 3'-phosphate <=> Guanosine. Guanosine 3'-phosphate + H2O <=> Guanosine + Orthophosphate (R02148, EC 3.1.3.6). Catalysed by 5'/3'-nucleotidase: surE.
1-(1-Alkenyl)-sn-glycero-3-phosphoethanolamine <=> O-1-Alk-1-enyl-2-acyl-sn-glycero-3-phosphoethanolamine. O-1-Alk-1-enyl-2-acyl-sn-glycero-3-phosphoethanolamine + H2O <=> 1-(1-Alkenyl)-sn-glycero-3-phosphoethanolamine + Carboxylate (R07379, EC 3.1.1.4). Catalysed by phospholipase A1/A2: FJR47_01790.
(S)-2-Aminobutanoate <=> 2-Oxobutanoate. (S)-2-Aminobutanoate + 2-Oxoglutarate <=> 2-Oxobutanoate + L-Glutamate (R10991, EC 2.6.1.42). Catalysed by branched-chain amino acid aminotransferase: FJR47_08640.
H. pylori KDO2-lipid IVA <=> Stearoyl-KDO2-lipid IVA. Octadecanoyl-[acyl-carrier protein] + H. pylori KDO2-lipid IVA <=> Stearoyl-KDO2-lipid IVA + Acyl-carrier protein (R12193, EC 2.3.1.-). Catalysed by Kdo2-lipid IVA lauroyltransferase/acyltransferase: FJR47_07755.
Acyl-[acyl-carrier protein] <=> Acyl phosphate. Acyl-[acyl-carrier protein] + Orthophosphate <=> Acyl phosphate + Acyl-carrier protein (R12240, EC 2.3.1.274). Catalysed by phosphate acyltransferase: plsX (FJR47_08095).
Acyl-[acyl-carrier protein] + Malonyl-[acyl-carrier protein] <=> 3-Oxoacyl-[acyl-carrier protein] + CO2 + Acyl-carrier protein (R02768, EC 2.3.1.179). Catalysed by 3-oxoacyl-[acyl-carrier-protein] synthase II: FJR47_07335.

## Other genes on the map
ccoN (FJR47_08970): cytochrome-c oxidase, cbb3-type subunit I [K00404; EC 7.1.1.9]
ccoO (FJR47_08965): cytochrome c oxidase cbb3-type subunit II [K00405]
petA (FJR47_08840): ubiquinol-cytochrome c reductase iron-sulfur subunit [K00411; EC 7.1.1.8]
FJR47_06240: F0F1 ATP synthase subunit A [K02108]
FJR47_06540: F0F1 ATP synthase subunit B [K02109]
FJR47_01780: F0F1 ATP synthase subunit C [K02110]
atpA (FJR47_06530): F0F1 ATP synthase subunit alpha [K02111; EC 7.1.2.2, 7.2.2.1]
atpD (FJR47_06520): F0F1 ATP synthase subunit beta [K02112; EC 7.1.2.2, 7.2.2.1]
FJR47_06515: F0F1 ATP synthase subunit epsilon [K02114]
waaC (FJR47_02595): lipopolysaccharide heptosyltransferase I [K02841; EC 2.4.99.23]
waaF (FJR47_02550): lipopolysaccharide heptosyltransferase II [K02843; EC 2.4.99.24]
FJR47_02575: O-antigen ligase family protein [K02847; EC 2.4.99.26]
FJR47_01485: penicillin-binding protein 2 [K03587; EC 3.4.16.4]
FJR47_04465: NAD(P)/FAD-dependent oxidoreductase [K03885; EC 1.6.5.9]
FJR47_08235: NAD(P)/FAD-dependent oxidoreductase [K03885; EC 1.6.5.9]
FJR47_08695: PBP1A family penicillin-binding protein [K05366; EC 2.4.99.28, 3.4.16.4]
mrdA (FJR47_05030): penicillin-binding protein 2 [K05515; EC 3.4.16.4]
FJR47_02530: cytochrome C [K08738]

## Modules complete in this genome
Valine/isoleucine biosynthesis, pyruvate => valine / 2-oxobutanoate => isoleucine (M00019)
Cysteine biosynthesis, serine => cysteine (M00021)
Shikimate pathway, phosphoenolpyruvate + erythrose-4P => chorismate (M00022)
Tryptophan biosynthesis, chorismate => tryptophan (M00023)
Riboflavin biosynthesis, plants and bacteria, GTP => riboflavin/FMN/FAD (M00125)
Histidine biosynthesis, PRPP => histidine (M00026)
Ornithine biosynthesis, glutamate => ornithine (M00028)
Adenine ribonucleotide biosynthesis, IMP => ADP,ATP (M00049)
Guanine ribonucleotide biosynthesis, IMP => GDP,GTP (M00050)
Pyrimidine ribonucleotide biosynthesis, UMP => UDP/UTP,CDP/CTP (M00052)
Cytochrome c oxidase, cbb3-type (M00156)
Deoxyribonucleotide biosynthesis, ADP/GDP/CDP/UDP => dATP/dGTP/dCTP/dUTP (M00053)
beta-Oxidation, acyl-CoA synthesis (M00086)
CMP-KDO biosynthesis, ribulose-5P => CMP-KDO (M00063)
ADP-LDmanHep biosynthesis, sedoheptulose-7P => ADP-LDmanHep (M00064)
Citrate cycle, second carbon oxidation, 2-oxoglutarate => oxaloacetate (M00011)
Glycolysis, core module involving three-carbon compounds (M00002)
Gluconeogenesis, oxaloacetate => fructose-6P (M00003)
PRPP biosynthesis, ribose-5P => PRPP (M00005)
NAD biosynthesis, aspartate => quinolinate => NAD (M00115)
Pantothenate biosynthesis, valine/L-aspartate => pantothenate (M00119)
Pentose phosphate pathway, non-oxidative phase, fructose-6P => ribose-5P (M00007)
Proline biosynthesis, glutamate => proline (M00015)
Lysine biosynthesis, succinyl-DAP pathway, aspartate => lysine (M00016)
Threonine biosynthesis, aspartate => homoserine => threonine (M00018)
Coenzyme A biosynthesis, pantothenate => CoA (M00120)
Heme biosynthesis, plants and bacteria, glutamate => heme (M00121)
Biotin biosynthesis, pimeloyl-ACP/CoA => biotin (M00123)
Denitrification, nitrate => nitrogen (M00529)
Cytochrome bc1 complex respiratory unit (M00151)
Isoleucine biosynthesis, threonine => 2-oxobutanoate => isoleucine (M00570)
F-type ATPase, prokaryotes and chloroplasts (M00157)
Phosphate acetyltransferase-acetate kinase pathway, acetyl-CoA => acetate (M00579)
Leucine biosynthesis, 2-oxoisovalerate => 2-oxoisocaproate (M00432)
Fatty acid biosynthesis, elongation (M00083)
Pyruvate oxidation, pyruvate => acetyl-CoA (M00307)
Phosphatidylethanolamine (PE) biosynthesis, PA => PS => PE (M00093)
Arginine biosynthesis, ornithine => arginine (M00844)
dTDP-L-Rha biosynthesis, Glc-1P => dTDP-L-Rha (M00793)
Molybdenum cofactor biosynthesis, GTP => molybdenum cofactor (M00880)
Menaquinone biosynthesis, modified futalosine pathway (M00931)
Proline degradation, proline => glutamate (M00970)
UDP-GlcNAc biosynthesis, prokaryotes, Fru-6P => UDP-GlcNAc (M00909)
UDP-MurNAc biosynthesis, Fru-6P => UDP-MurNAc (M00995)
PreQ1 biosynthesis, GTP => 7-Aminomethyl-7-deazaguanine (M00988)
UDP-GlcA/GalA biosynthesis, UDP-Glc => UDP-GlcA => UDP-GalA (M00999)

## Related pathways
Glycolysis / Gluconeogenesis; Citrate cycle (TCA cycle); Pentose phosphate pathway; Pentose and glucuronate interconversions; Fructose and mannose metabolism; Galactose metabolism; Ascorbate and aldarate metabolism; Fatty acid biosynthesis; Fatty acid degradation; Secondary bile acid biosynthesis; Ubiquinone and other terpenoid-quinone biosynthesis; Oxidative phosphorylation; Arginine biosynthesis; Purine metabolism; Pyrimidine metabolism; Alanine, aspartate and glutamate metabolism; Glycine, serine and threonine metabolism; Monobactam biosynthesis; Cysteine and methionine metabolism; Valine, leucine and isoleucine degradation; Valine, leucine and isoleucine biosynthesis; Lysine biosynthesis; Lysine degradation; Arginine and proline metabolism; Carbapenem biosynthesis; Histidine metabolism; Tyrosine metabolism; Phenylalanine metabolism; Phenylalanine, tyrosine and tryptophan biosynthesis; Novobiocin biosynthesis; beta-Alanine metabolism; Taurine and hypotaurine metabolism; Selenocompound metabolism; Cyanoamino acid metabolism; D-Amino acid metabolism; Glutathione metabolism; Starch and sucrose metabolism; Amino sugar and nucleotide sugar metabolism; Streptomycin biosynthesis; Polyketide sugar unit biosynthesis; Acarbose and validamycin biosynthesis; Lipopolysaccharide biosynthesis; O-Antigen nucleotide sugar biosynthesis; Exopolysaccharide biosynthesis; Peptidoglycan biosynthesis; Teichoic acid biosynthesis; Glycerolipid metabolism; Glycerophospholipid metabolism; Ether lipid metabolism; alpha-Linolenic acid metabolism; Pyruvate metabolism; Glyoxylate and dicarboxylate metabolism; Nitrotoluene degradation; Propanoate metabolism; Butanoate metabolism; C5-Branched dibasic acid metabolism; One carbon pool by folate; Methane metabolism; Carbon fixation by Calvin cycle; Other carbon fixation pathways; Thiamine metabolism; Riboflavin metabolism; Vitamin B6 metabolism; Nicotinate and nicotinamide metabolism; Pantothenate and CoA biosynthesis; Biotin metabolism; Lipoic acid metabolism; Folate biosynthesis; Porphyrin metabolism; Terpenoid backbone biosynthesis; Nitrogen metabolism; Sulfur metabolism; Biosynthesis of various plant secondary metabolites
